One subsystem of AGORA2 Klebsiella pneumoniae 540 1460, a genome-scale metabolic model of Klebsiella pneumoniae 540 1460, version 2.01: 211 reactions and 93 genes (part 1 of 2).
Reactions are grouped by the subsystem they have in other AGORA2 strains.

1. 2-Acyl-1-(1-alkenyl)-sn-glycero-3-phosphate hydrolase
   2-Acyl-1-(1-Alkenyl)-Sn-Glycero-3-Phosphate + H2O <=> 1-Alkenyl-2-acylglycerol + 2 H+ + phosphate  (cytoplasm)
   Genes: WP_002911505.1

2. CDPcholine:1-alkenyl-2-acylglycerol cholinephosphotransferase
   1-Alkenyl-2-acylglycerol + CDPcholine <=> Choline plasmalogen + CMP + H+  (cytoplasm)
   Genes: WP_004144121.1

3. Acetyl-CoA:1-alkyl-sn-glycero-3-phosphate 2-O-acetyltransferase
   1-alkyl-sn-glycerol 3-phosphate(1-) + Acetyl-CoA + H+ <=> 2-Acetyl-1-alkyl-sn-glycero-3-phosphate + CoA  (cytoplasm)
   Genes: J053_RS15555 or WP_002901491.1 or WP_002902981.1 or J053_RS22720

4. 14-methyl-hexa-decanoyl-ACP[acyl-carrier-protein] transferase, EC 2.3.1.180
   14-methyl-hexa-decanoyl-ACP + CoA <=> acyl carrier protein + fa12coa,Anteiso-C17:0 CoA Anteisoheptadecanoyl-CoA  (cytoplasm)
   Genes: WP_002899289.1 or J053_RS11290 or J053_RS04545

5. 2-methylbutanoyl-CoA[acyl-carrier-protein] transferase, EC 2.3.1.180
   2-methylbutanoyl-CoA(4-) + acyl carrier protein <=> 2-methylbutanoyl-ACP,2-methylbutyryl-ACP + CoA  (cytoplasm)
   Genes: J053_RS04545 or J053_RS11290 or WP_002899289.1

6. 12-methyl-tetra-decanoyl-ACP[acyl-carrier-protein] transferase, EC 2.3.1.180
   12-methyl-tetra-decanoyl-ACP + CoA <=> acyl carrier protein + fa4coa,Anteiso-C15:0 CoA Anteisopentadecanoyl-CoA  (cytoplasm)
   Genes: WP_002899289.1 or J053_RS11290 or J053_RS04545

7. 2-methylpropionyl-CoA[acyl-carrier-protein] transferase, EC 2.3.1.180
   acyl carrier protein + isobutyryl-CoA(4-) <=> 2-methylpropionyl-ACP,isobutyryl-ACP + CoA  (cytoplasm)
   Genes: J053_RS04545 or J053_RS11290 or WP_002899289.1

8. 14-methyl-pentadecanoyl-ACP[acyl-carrier-protein] transferase, EC 2.3.1.180
   14-methyl-pentadecanoyl-ACP + CoA <=> acyl carrier protein + fa6coa,Iso-C16:0 CoA Isohexadecanoyl-CoA  (cytoplasm)
   Genes: J053_RS11290 or J053_RS04545 or WP_002899289.1

9. 15-methyl-hexa-decanoyl-ACP[acyl-carrier-protein] transferase, EC 2.3.1.180
   15-methyl-hexa-decanoyl-ACP + CoA <=> acyl carrier protein + fa11coa, Iso-C17:0 CoA Isoheptadecanoyl-CoA  (cytoplasm)
   Genes: J053_RS04545 or J053_RS11290 or WP_002899289.1

10. 13-methyl-tetra-decanoyl-ACP[acyl-carrier-protein] transferase, EC 2.3.1.180
   13-methyl-tetra-decanoyl-ACP + CoA <=> acyl carrier protein + fa3coa,Iso-C15:0 CoA Isopentadecanoyl-CoA  (cytoplasm)
   Genes: J053_RS11290 or J053_RS04545 or WP_002899289.1

11. 12-methyl-tridecanoyl-ACP[acyl-carrier-protein] transferase, EC 2.3.1.180
   12-methyl-tridecanoyl-ACP + CoA <=> acyl carrier protein + fa1coa,Iso-C14:0 CoA Isotetradecanoyl-CoA  (cytoplasm)
   Genes: J053_RS11290 or J053_RS04545 or WP_002899289.1

12. 3-methylbutanoyl-CoA[acyl-carrier-protein] transferase, EC 2.3.1.180
   acyl carrier protein + Isovaleryl-CoA <=> 3-methylbutanoyl-ACP,isovaleryl-ACP + CoA  (cytoplasm)
   Genes: WP_002899289.1 or J053_RS11290 or J053_RS04545

13. hexadecanoyl-ACP[acyl-carrier-protein] transferase, EC 2.3.1.180
   CoA + Palmitoyl-ACP (n-C16:0ACP) <=> acyl carrier protein + Palmitoyl-CoA (n-C16:0CoA)  (cytoplasm)
   Genes: WP_002899289.1 or J053_RS04545 or J053_RS11290

14. stearyl-ACP[acyl-carrier-protein] transferase, EC 2.3.1.180
   CoA + Octadecanoyl-ACP (n-C18:0ACP) <=> acyl carrier protein + Stearoyl-CoA (n-C18:0CoA)  (cytoplasm)
   Genes: WP_002899289.1 or J053_RS04545 or J053_RS11290

15. tetradecanoyl-ACP[acyl-carrier-protein] transferase, EC 2.3.1.180
   CoA + Myristoyl-ACP (n-C14:0ACP) <=> acyl carrier protein + Tetradecanoyl-CoA (n-C14:0CoA)  (cytoplasm)
   Genes: WP_002899289.1 or J053_RS11290 or J053_RS04545

16. myristoyl-1-acylglycerol-3-phosphate O-acyltransferase, EC 2.3.1.51
   1-tetradecanoyl-sn-glycerol 3-phosphate + Tetradecanoyl-CoA (n-C14:0CoA) => CoA + 1,2-ditetradecanoyl-sn-glycerol 3-phosphate  (cytoplasm)
   Genes: WP_002916826.1 or J053_RS14635

17. CDP-diacylglycerol synthetase (n-C14:0), EC 2.7.7.41
   CTP + H+ + 1,2-ditetradecanoyl-sn-glycerol 3-phosphate => CDP-1,2-ditetradecanoylglycerol + Diphosphate  (cytoplasm)
   Genes: J053_RS08340 or WP_002889318.1

18. CDP-Diacylglycerol pyrophostatase (n-C14:0), EC 3.6.1.26
   CDP-1,2-ditetradecanoylglycerol + H2O => CMP + 2 H+ + 1,2-ditetradecanoyl-sn-glycerol 3-phosphate  (cytoplasm)
   Genes: J053_RS07330

19. Phosphatidylglycerol synthase (n-C14:0), EC 2.7.8.5
   CDP-1,2-ditetradecanoylglycerol + Glycerol 3-phosphate => CMP + H+ + Phosphatidylglycerophosphate (ditetradecanoyl, n-C14:0)  (cytoplasm)
   Genes: WP_002911537.1 or J053_RS25075

20. phosphatidylglycerol phosphate phosphatase (n-C14:0), EC 3.1.3.27
   H2O + Phosphatidylglycerophosphate (ditetradecanoyl, n-C14:0) => Phosphatidylglycerol (ditetradecanoyl, n-C14:0) + phosphate  (cytoplasm)
   Genes: WP_004191729.1 or J053_RS02735 or WP_002901779.1 or J053_RS26525

21. myristoyl-cardiolipin synthase, EC 2.7.8.-
   2 Phosphatidylglycerol (ditetradecanoyl, n-C14:0) <=> cardiolipin (tetratetradecanoyl, n-C14:0) + Glycerol  (cytoplasm)
   Genes: J053_RS09935 or J053_RS21605

22. palmitoyl-cardiolipin synthase, EC 2.7.8.-
   2 Phosphatidylglycerol (dihexadecanoyl, n-C16:0) <=> cardiolipin (tetrahexadecanoyl, n-C16:0) + Glycerol  (cytoplasm)
   Genes: J053_RS09935 or J053_RS21605

23. stearoyl-cardiolipin synthase, EC 2.7.8.-
   2 Phosphatidylglycerol (dioctadecanoyl, n-C18:0) <=> cardiolipin (tetraoctadecanoyl, n-C18:0) + Glycerol  (cytoplasm)
   Genes: J053_RS09935 or J053_RS21605

24. anteisopentadecanoyl-cardiolipin synthase, EC 2.7.8.-
   2 Phosphatidylglycerol (12-methyl-tetradecanoyl, anteiso-C15) <=> cardiolipin (12-methyl-tetradecanoyl, anteiso-C15) + Glycerol  (cytoplasm)
   Genes: J053_RS21605 or J053_RS09935

25. anteisoheptadecanoyl-cardiolipin synthase, EC 2.7.8.-
   2 Phosphatidylglycerol (14-methyl-hexadecanoyl, anteiso-C17) <=> cardiolipin (14-methyl-hexadecanoyl, anteiso-C17) + Glycerol  (cytoplasm)
   Genes: J053_RS09935 or J053_RS21605

26. isotetradecanoyl-cardiolipin synthase, EC 2.7.8.-
   2 Phosphatidylglycerol (12-methyltridecanoyl, iso-C14) <=> cardiolipin (12-methyl-tridecanoyl, iso-C14) + Glycerol  (cytoplasm)
   Genes: J053_RS21605 or J053_RS09935

27. isopentadecanoyl-cardiolipin synthase, EC 2.7.8.-
   2 Phosphatidylglycerol (13-methyltetradecanoyl, iso-C15) <=> cardiolipin (13-methyl-tetradecanoyl, iso-C15) + Glycerol  (cytoplasm)
   Genes: J053_RS09935 or J053_RS21605

28. isohexadecanoyl-cardiolipin synthase, EC 2.7.8.-
   2 Phosphatidylglycerol (14-methylpentadecanoyl, iso-C16) <=> cardiolipin (14-methyl-pentadecanoyl, iso-C16) + Glycerol  (cytoplasm)
   Genes: J053_RS09935 or J053_RS21605

29. isoheptadecanoyl-cardiolipin synthase, EC 2.7.8.-
   2 Phosphatidylglycerol (15-methyl-hexadecanoyl, iso-C17) <=> cardiolipin (15-methyl-hexadecanoyl, iso-C17) + Glycerol  (cytoplasm)
   Genes: J053_RS09935 or J053_RS21605

30. Glycerol dehydratase, EC 4.2.1.30
   Glycerol => 3-Hydroxypropanal + H2O  (cytoplasm)
   Genes: WP_002917670.1

31. Glycerol dehydrogenase, EC 1.1.1.6
   Glycerol + NAD+ => glycerone + H+ + NADH  (cytoplasm)
   Genes: J053_RS14325 or WP_002917681.1 or J053_RS11785 or WP_004146274.1 or J053_RS09030 or J053_RS29255 or WP_004146274.1 or J053_RS11785 or WP_002917681.1 or J053_RS14325 or J053_RS29255 or J053_RS09030

32. dihydroxyacetone kinase, EC 2.7.1.29
   ATP + glycerone => ADP + Dihydroxyacetone phosphate + H+  (cytoplasm)
   Genes: J053_RS14300

33. Alkaline Phosphatase, EC 3.1.3.1
   Dihydroxyacetone phosphate + H2O => glycerone + phosphate  (cytoplasm)
   Genes: WP_004232385.1 or WP_002902516.1 or WP_002904861.1 or WP_002904854.1 or J053_RS02510 or WP_002895889.1 or WP_004151530.1

34. Glycerol-3-Phosphate Dehydrogenase (NAD), EC 1.1.1.94
   Glycerol 3-phosphate + NAD+ <=> Dihydroxyacetone phosphate + H+ + NADH  (cytoplasm)
   Genes: J053_RS07060 or J053_RS07060

35. Acyl-CoA:glycerone-phosphate O-acyltransferase
   Acyl coenzyme A + Dihydroxyacetone phosphate <=> 1-acylglycerone 3-phosphate(2-) + CoA + H+  (cytoplasm)
   Genes: J053_RS05675 or WP_004146576.1

36. Glycerol hydro-lyase, EC 4.2.1.30
   Glycerol <=> H2O + (S)-lactaldehyde  (cytoplasm)
   Genes: WP_002917670.1

37. Glycerol Kinase, EC 2.7.1.30
   ATP + Glycerol => ADP + Glycerol 3-phosphate + H+  (cytoplasm)
   Genes: J053_RS07350 or WP_002922944.1

38. glycerol-3-phosphate acyltransferase (C12:0), EC 2.3.1.15
   Dodecanoyl-ACP (n-C12:0ACP) + Glycerol 3-phosphate => 1-acyl-sn-glycerol 3-phosphate(2-) + acyl carrier protein  (cytoplasm)
   Genes: WP_002916866.1 or J053_RS05855 or (J053_RS14490 and J053_RS0128200)

39. 1-tetradecanoyl-sn-glycerol 3-phosphate O-acyltransferase (n-C12:0), EC 2.3.1.51
   1-acyl-sn-glycerol 3-phosphate(2-) + Dodecanoyl-ACP (n-C12:0ACP) => acyl carrier protein + 1,2-didodecanoyl-sn-glycerol 3-phosphate  (cytoplasm)
   Genes: WP_002916826.1 or J053_RS14635

40. CDP-diacylglycerol synthetase (n-C12:0), EC 2.7.7.41
   CTP + H+ + 1,2-didodecanoyl-sn-glycerol 3-phosphate => CDP-1,2-didodecanoylglycerol + Diphosphate  (cytoplasm)
   Genes: WP_002889318.1 or J053_RS08340

41. CDP-Diacylglycerol pyrophostatase (n-C12:0), EC 3.6.1.26
   CDP-1,2-didodecanoylglycerol + H2O => CMP + 2 H+ + 1,2-didodecanoyl-sn-glycerol 3-phosphate  (cytoplasm)
   Genes: J053_RS07330

42. Phosphatidylglycerol synthase (n-C12:0), EC 2.7.8.5
   CDP-1,2-didodecanoylglycerol + Glycerol 3-phosphate => CMP + H+ + Phosphatidylglycerophosphate (didodecanoyl, n-C12:0)  (cytoplasm)
   Genes: J053_RS25075 or WP_002911537.1

43. phosphatidylglycerol phosphate phosphatase (n-C14:0), EC 3.1.3.27
   H2O + Phosphatidylglycerophosphate (didodecanoyl, n-C12:0) => Phosphatidylglycerol (didodecanoyl, n-C12:0) + phosphate  (cytoplasm)
   Genes: J053_RS02735 or WP_004191729.1 or WP_002901779.1 or J053_RS26525

44. Phosphatidylserine syntase (n-C12:0), EC 2.7.8.8
   CDP-1,2-didodecanoylglycerol + L-serine => CMP + H+ + phosphatidylserine (didodecanoyl, n-C12:0)  (cytoplasm)
   Genes: J053_RS15260

45. Phosphatidylserine decarboxylase (n-C12:0), EC 4.1.1.65
   H+ + phosphatidylserine (didodecanoyl, n-C12:0) => CO2 + phosphatidylethanolamine (didodecanoyl, n-C12:0)  (cytoplasm)
   Genes: J053_RS19940

46. Lysophospholipase L1 (2-acylglycerophosphotidate, n-C12:0), EC 3.1.1.5
   1-acyl-sn-glycerol 3-phosphate(2-) + H2O => laurate + Glycerol 3-phosphate + H+  (cytoplasm)
   Genes: WP_002883412.1 or J053_RS21375

47. glycerol-3-phosphate acyltransferase (C14:0), EC 2.3.1.15
   Glycerol 3-phosphate + Myristoyl-ACP (n-C14:0ACP) => 1-tetradecanoyl-sn-glycerol 3-phosphate + acyl carrier protein  (cytoplasm)
   Genes: J053_RS05855 or WP_002916866.1 or (J053_RS0128200 and J053_RS14490)

48. 1-tetradecanoyl-sn-glycerol 3-phosphate O-acyltransferase (n-C14:0), EC 2.3.1.51
   1-tetradecanoyl-sn-glycerol 3-phosphate + Myristoyl-ACP (n-C14:0ACP) => acyl carrier protein + 1,2-ditetradecanoyl-sn-glycerol 3-phosphate  (cytoplasm)
   Genes: WP_002916826.1 or J053_RS14635

49. Lysophospholipase L1 (2-acylglycerophosphotidate, n-C14:0), EC 3.1.1.5
   1-tetradecanoyl-sn-glycerol 3-phosphate + H2O => Glycerol 3-phosphate + H+ + tetradecanoate (n-C14:0)  (cytoplasm)
   Genes: J053_RS21375 or WP_002883412.1

50. glycerol-3-phosphate acyltransferase (C14:1), EC 2.3.1.15
   Glycerol 3-phosphate + cis-tetradec-7-enoyl-[acyl-carrier protein] (n-C14:1) => 1-tetradec-7-enoyl-sn-glycerol 3-phosphate + acyl carrier protein  (cytoplasm)
   Genes: WP_002916866.1 or J053_RS05855 or (J053_RS0128200 and J053_RS14490)

51. 1-tetradec-7-enoyl-sn-glycerol 3-phosphate O-acyltransferase (n-C14:1), EC 2.3.1.51
   1-tetradec-7-enoyl-sn-glycerol 3-phosphate + cis-tetradec-7-enoyl-[acyl-carrier protein] (n-C14:1) => acyl carrier protein + 1,2-ditetradec-7-enoyl-sn-glycerol 3-phosphate  (cytoplasm)
   Genes: J053_RS14635 or WP_002916826.1

52. CDP-diacylglycerol synthetase (n-C14:1), EC 2.7.7.41
   CTP + H+ + 1,2-ditetradec-7-enoyl-sn-glycerol 3-phosphate => CDP-1,2-ditetradec-7-enoylglycerol + Diphosphate  (cytoplasm)
   Genes: WP_002889318.1 or J053_RS08340

53. CDP-Diacylglycerol pyrophostatase (n-C14:1), EC 3.6.1.26
   CDP-1,2-ditetradec-7-enoylglycerol + H2O => CMP + 2 H+ + 1,2-ditetradec-7-enoyl-sn-glycerol 3-phosphate  (cytoplasm)
   Genes: J053_RS07330

54. Phosphatidylglycerol synthase (n-C14:1), EC 2.7.8.5
   CDP-1,2-ditetradec-7-enoylglycerol + Glycerol 3-phosphate => CMP + H+ + Phosphatidylglycerophosphate (ditetradec-7-enoyl, n-C14:1)  (cytoplasm)
   Genes: WP_002911537.1 or J053_RS25075

55. phosphatidylglycerol phosphate phosphatase (n-C14:1), EC 3.1.3.27
   H2O + Phosphatidylglycerophosphate (ditetradec-7-enoyl, n-C14:1) => Phosphatidylglycerol (ditetradec-7-enoyl, n-C14:1) + phosphate  (cytoplasm)
   Genes: WP_004191729.1 or J053_RS02735 or WP_002901779.1 or J053_RS26525

56. Phosphatidylserine syntase (n-C14:1), EC 2.7.8.8
   CDP-1,2-ditetradec-7-enoylglycerol + L-serine => CMP + H+ + phosphatidylserine (ditetradec-7-enoyl, n-C14:1)  (cytoplasm)
   Genes: J053_RS15260

57. Phosphatidylserine decarboxylase (n-C14:1), EC 4.1.1.65
   H+ + phosphatidylserine (ditetradec-7-enoyl, n-C14:1) => CO2 + phosphatidylethanolamine (ditetradec-7-enoyl, n-C14:1)  (cytoplasm)
   Genes: J053_RS19940

58. Lysophospholipase L1 (2-acylglycerophosphotidate, n-C14:1), EC 3.1.1.5
   1-tetradec-7-enoyl-sn-glycerol 3-phosphate + H2O => Glycerol 3-phosphate + H+ + tetradecenoate (n-C14:1)  (cytoplasm)
   Genes: J053_RS21375 or WP_002883412.1

59. glycerol-3-phosphate acyltransferase (C16:0), EC 2.3.1.15
   Glycerol 3-phosphate + Palmitoyl-ACP (n-C16:0ACP) => 1-hexadecanoyl-sn-glycerol 3-phosphate + acyl carrier protein  (cytoplasm)
   Genes: J053_RS05855 or WP_002916866.1 or (J053_RS14490 and J053_RS0128200)

60. palmitoyl-1-acylglycerol-3-phosphate O-acyltransferase, EC 2.3.1.51
   1-hexadecanoyl-sn-glycerol 3-phosphate + Palmitoyl-CoA (n-C16:0CoA) => CoA + 1,2-dihexadecanoyl-sn-glycerol 3-phosphate  (cytoplasm)
   Genes: WP_002916826.1 or J053_RS14635

61. CDP-diacylglycerol synthetase (n-C16:0), EC 2.7.7.41
   CTP + H+ + 1,2-dihexadecanoyl-sn-glycerol 3-phosphate => CDP-1,2-dihexadecanoylglycerol + Diphosphate  (cytoplasm)
   Genes: WP_002889318.1 or J053_RS08340

62. CDP-Diacylglycerol pyrophostatase (n-C16:0), EC 3.6.1.26
   CDP-1,2-dihexadecanoylglycerol + H2O => CMP + 2 H+ + 1,2-dihexadecanoyl-sn-glycerol 3-phosphate  (cytoplasm)
   Genes: J053_RS07330

63. Phosphatidylglycerol synthase (n-C16:0), EC 2.7.8.5
   CDP-1,2-dihexadecanoylglycerol + Glycerol 3-phosphate => CMP + H+ + Phosphatidylglycerophosphate (dihexadecanoyl, n-C16:0)  (cytoplasm)
   Genes: J053_RS25075 or WP_002911537.1

64. phosphatidylglycerol phosphate phosphatase (n-C16:0), EC 3.1.3.27
   H2O + Phosphatidylglycerophosphate (dihexadecanoyl, n-C16:0) => Phosphatidylglycerol (dihexadecanoyl, n-C16:0) + phosphate  (cytoplasm)
   Genes: WP_004191729.1 or J053_RS02735 or J053_RS26525 or WP_002901779.1

65. Phosphatidylserine syntase (n-C16:0), EC 2.7.8.8
   CDP-1,2-dihexadecanoylglycerol + L-serine => CMP + H+ + phosphatidylserine (dihexadecanoyl, n-C16:0)  (cytoplasm)
   Genes: J053_RS15260

66. Phosphatidylserine decarboxylase (n-C16:0), EC 4.1.1.65
   H+ + phosphatidylserine (dihexadecanoyl, n-C16:0) => CO2 + phosphatidylethanolamine (dihexadecanoyl, n-C16:0)  (cytoplasm)
   Genes: J053_RS19940

67. 1-hexadecanoyl-sn-glycerol 3-phosphate O-acyltransferase (n-C16:0), EC 2.3.1.51
   1-hexadecanoyl-sn-glycerol 3-phosphate + Palmitoyl-ACP (n-C16:0ACP) => acyl carrier protein + 1,2-dihexadecanoyl-sn-glycerol 3-phosphate  (cytoplasm)
   Genes: J053_RS14635 or WP_002916826.1

68. Lysophospholipase L1 (2-acylglycerophosphotidate, n-C16:0), EC 3.1.1.5
   1-hexadecanoyl-sn-glycerol 3-phosphate + H2O => Glycerol 3-phosphate + H+ + Hexadecanoate (n-C16:0)  (cytoplasm)
   Genes: J053_RS21375 or WP_002883412.1

69. glycerol-3-phosphate acyltransferase (C16:1), EC 2.3.1.15
   Glycerol 3-phosphate + cis-hexadec-9-enoyl-[acyl-carrier protein] (n-C16:1) => 1-hexadec-9-enoyl-sn-glycerol 3-phosphate + acyl carrier protein  (cytoplasm)
   Genes: WP_002916866.1 or J053_RS05855 or (J053_RS0128200 and J053_RS14490)

70. 1-hexadec-7-enoyl-sn-glycerol 3-phosphate O-acyltransferase (n-C16:1), EC 2.3.1.51
   1-hexadec-9-enoyl-sn-glycerol 3-phosphate + cis-hexadec-9-enoyl-[acyl-carrier protein] (n-C16:1) => acyl carrier protein + 1,2-dihexadec-9-enoyl-sn-glycerol 3-phosphate  (cytoplasm)
   Genes: J053_RS14635 or WP_002916826.1

71. CDP-diacylglycerol synthetase (n-C16:1), EC 2.7.7.41
   CTP + H+ + 1,2-dihexadec-9-enoyl-sn-glycerol 3-phosphate => CDP-1,2-dihexadec-9-enoylglycerol + Diphosphate  (cytoplasm)
   Genes: J053_RS08340 or WP_002889318.1

72. CDP-Diacylglycerol pyrophostatase (n-C16:1), EC 3.6.1.26
   CDP-1,2-dihexadec-9-enoylglycerol + H2O => CMP + 2 H+ + 1,2-dihexadec-9-enoyl-sn-glycerol 3-phosphate  (cytoplasm)
   Genes: J053_RS07330

73. Phosphatidylglycerol synthase (n-C16:1), EC 2.7.8.5
   CDP-1,2-dihexadec-9-enoylglycerol + Glycerol 3-phosphate => CMP + H+ + Phosphatidylglycerophosphate (dihexadec-9-enoyl, n-C16:1)  (cytoplasm)
   Genes: WP_002911537.1 or J053_RS25075

74. phosphatidylglycerol phosphate phosphatase (n-C16:1), EC 3.1.3.27
   H2O + Phosphatidylglycerophosphate (dihexadec-9-enoyl, n-C16:1) => Phosphatidylglycerol (dihexadec-9-enoyl, n-C16:1) + phosphate  (cytoplasm)
   Genes: J053_RS02735 or WP_004191729.1 or WP_002901779.1 or J053_RS26525

75. Phosphatidylserine syntase (n-C16:1), EC 2.7.8.8
   CDP-1,2-dihexadec-9-enoylglycerol + L-serine => CMP + H+ + phosphatidylserine (dihexadec-9-enoyl, n-C16:1)  (cytoplasm)
   Genes: J053_RS15260

76. Phosphatidylserine decarboxylase (n-C16:1), EC 4.1.1.65
   H+ + phosphatidylserine (dihexadec-9-enoyl, n-C16:1) => CO2 + phosphatidylethanolamine (dihexadec-9enoyl, n-C16:1)  (cytoplasm)
   Genes: J053_RS19940

77. Lysophospholipase L1 (2-acylglycerophosphotidate, n-C16:1), EC 3.1.1.5
   1-hexadec-9-enoyl-sn-glycerol 3-phosphate + H2O => Glycerol 3-phosphate + H+ + Hexadecenoate (n-C16:1)  (cytoplasm)
   Genes: J053_RS21375 or WP_002883412.1

78. glycerol-3-phosphate acyltransferase (C18:0), EC 2.3.1.15
   Glycerol 3-phosphate + Octadecanoyl-ACP (n-C18:0ACP) => 1-octadecanoyl-sn-glycerol 3-phosphate + acyl carrier protein  (cytoplasm)
   Genes: J053_RS05855 or WP_002916866.1 or (J053_RS0128200 and J053_RS14490)

79. stearoyl-1-acylglycerol-3-phosphate O-acyltransferase, EC 2.3.1.51
   1-octadecanoyl-sn-glycerol 3-phosphate + Stearoyl-CoA (n-C18:0CoA) => CoA + 1,2-dioctadecanoyl-sn-glycerol 3-phosphate  (cytoplasm)
   Genes: WP_002916826.1 or J053_RS14635

80. CDP-diacylglycerol synthetase (n-C18:0), EC 2.7.7.41
   CTP + H+ + 1,2-dioctadecanoyl-sn-glycerol 3-phosphate => CDP-1,2-dioctadecanoylglycerol + Diphosphate  (cytoplasm)
   Genes: J053_RS08340 or WP_002889318.1

81. CDP-Diacylglycerol pyrophostatase (n-C18:0), EC 3.6.1.26
   CDP-1,2-dioctadecanoylglycerol + H2O => CMP + 2 H+ + 1,2-dioctadecanoyl-sn-glycerol 3-phosphate  (cytoplasm)
   Genes: J053_RS07330

82. Phosphatidylglycerol synthase (n-C18:0), EC 2.7.8.5
   CDP-1,2-dioctadecanoylglycerol + Glycerol 3-phosphate => CMP + H+ + Phosphatidylglycerophosphate (dioctadecanoyl, n-C18:0)  (cytoplasm)
   Genes: WP_002911537.1 or J053_RS25075

83. phosphatidylglycerol phosphate phosphatase (n-C18:0), EC 3.1.3.27
   H2O + Phosphatidylglycerophosphate (dioctadecanoyl, n-C18:0) => Phosphatidylglycerol (dioctadecanoyl, n-C18:0) + phosphate  (cytoplasm)
   Genes: J053_RS02735 or WP_004191729.1 or J053_RS26525 or WP_002901779.1

84. Phosphatidylserine syntase (n-C18:0), EC 2.7.8.8
   CDP-1,2-dioctadecanoylglycerol + L-serine => CMP + H+ + phosphatidylserine (dioctadecanoyl, n-C18:0)  (cytoplasm)
   Genes: J053_RS15260

85. Phosphatidylserine decarboxylase (n-C18:0), EC 4.1.1.65
   H+ + phosphatidylserine (dioctadecanoyl, n-C18:0) => CO2 + phosphatidylethanolamine (dioctadecanoyl, n-C18:0)  (cytoplasm)
   Genes: J053_RS19940

86. 1-octadecanoyl-sn-glycerol 3-phosphate O-acyltransferase (n-C18:0), EC 2.3.1.51
   1-octadecanoyl-sn-glycerol 3-phosphate + Octadecanoyl-ACP (n-C18:0ACP) => acyl carrier protein + 1,2-dioctadecanoyl-sn-glycerol 3-phosphate  (cytoplasm)
   Genes: J053_RS14635 or WP_002916826.1

87. Lysophospholipase L1 (2-acylglycerophosphotidate, n-C18:0), EC 3.1.1.5
   1-octadecanoyl-sn-glycerol 3-phosphate + H2O => Glycerol 3-phosphate + H+ + octadecanoate (n-C18:0)  (cytoplasm)
   Genes: WP_002883412.1 or J053_RS21375

88. glycerol-3-phosphate acyltransferase (C18:1), EC 2.3.1.15
   Glycerol 3-phosphate + cis-octadec-11-enoyl-[acyl-carrier protein] (n-C18:1) => 1-octadec-11-enoyl-sn-glycerol 3-phosphate + acyl carrier protein  (cytoplasm)
   Genes: J053_RS05855 or WP_002916866.1 or (J053_RS14490 and J053_RS0128200)

89. 1-octadec-7-enoyl-sn-glycerol 3-phosphate O-acyltransferase (n-C18:1), EC 2.3.1.51
   1-octadec-11-enoyl-sn-glycerol 3-phosphate + cis-octadec-11-enoyl-[acyl-carrier protein] (n-C18:1) => acyl carrier protein + 1,2-dioctadec-11-enoyl-sn-glycerol 3-phosphate  (cytoplasm)
   Genes: WP_002916826.1 or J053_RS14635

90. CDP-diacylglycerol synthetase (n-C18:1), EC 2.7.7.41
   CTP + H+ + 1,2-dioctadec-11-enoyl-sn-glycerol 3-phosphate => CDP-1,2-dioctadec-11-enoylglycerol + Diphosphate  (cytoplasm)
   Genes: J053_RS08340 or WP_002889318.1

91. CDP-Diacylglycerol pyrophostatase (n-C18:1), EC 3.6.1.26
   CDP-1,2-dioctadec-11-enoylglycerol + H2O => CMP + 2 H+ + 1,2-dioctadec-11-enoyl-sn-glycerol 3-phosphate  (cytoplasm)
   Genes: J053_RS07330

92. Phosphatidylglycerol synthase (n-C18:1), EC 2.7.8.5
   CDP-1,2-dioctadec-11-enoylglycerol + Glycerol 3-phosphate => CMP + H+ + Phosphatidylglycerophosphate (dioctadec-11-enoyl, n-C18:1)  (cytoplasm)
   Genes: WP_002911537.1 or J053_RS25075

93. phosphatidylglycerol phosphate phosphatase (n-C18:1), EC 3.1.3.27
   H2O + Phosphatidylglycerophosphate (dioctadec-11-enoyl, n-C18:1) => Phosphatidylglycerol (dioctadec-11-enoyl, n-C18:1) + phosphate  (cytoplasm)
   Genes: J053_RS02735 or WP_004191729.1 or WP_002901779.1 or J053_RS26525

94. Phosphatidylserine syntase (n-C18:1), EC 2.7.8.8
   CDP-1,2-dioctadec-11-enoylglycerol + L-serine => CMP + H+ + phosphatidylserine (dioctadec-11-enoyl, n-C18:1)  (cytoplasm)
   Genes: J053_RS15260

95. Phosphatidylserine decarboxylase (n-C18:1), EC 4.1.1.65
   H+ + phosphatidylserine (dioctadec-11-enoyl, n-C18:1) => CO2 + phosphatidylethanolamine (dioctadec-11-enoyl, n-C18:1)  (cytoplasm)
   Genes: J053_RS19940

96. Lysophospholipase L1 (2-acylglycerophosphotidate, n-C18:1), EC 3.1.1.5
   1-octadec-11-enoyl-sn-glycerol 3-phosphate + H2O => Glycerol 3-phosphate + H+ + octadecenoate (n-C18:1)  (cytoplasm)
   Genes: WP_002883412.1 or J053_RS21375

97. anteisopentadecanoyl-glycerol-3-phosphate O-acyltransferase, EC 2.3.1.15
   fa4coa,Anteiso-C15:0 CoA Anteisopentadecanoyl-CoA + Glycerol 3-phosphate + H+ => 1-anteisopentadecanoyl-sn-glycerol 3-phosphate (12-methyl-tetradecanoyl, anteiso-C15) + CoA  (cytoplasm)
   Genes: J053_RS05855 or WP_002916866.1 or (J053_RS0128200 and J053_RS14490)

98. anteisopentadecanoyl-1-acylglycerol-3-phosphate O-acyltransferase, EC 2.3.1.51
   1-anteisopentadecanoyl-sn-glycerol 3-phosphate (12-methyl-tetradecanoyl, anteiso-C15) + fa4coa,Anteiso-C15:0 CoA Anteisopentadecanoyl-CoA => CoA + H+ + 1,2-dianteisopentadecanoyl-sn-glycerol 3-phosphate (12-methyl-tetradecanoyl, anteiso-C15)  (cytoplasm)
   Genes: WP_002916826.1 or J053_RS14635

99. anteisopentadecanoyl-phosphatidate cytidylyltransferase, EC 2.7.7.41
   CTP + H+ + 1,2-dianteisopentadecanoyl-sn-glycerol 3-phosphate (12-methyl-tetradecanoyl, anteiso-C15) => CDP-1,2-dianteisopentadecanoylglycerol (12-methyl-tetradecanoyl, anteiso-C15) + Diphosphate  (cytoplasm)
   Genes: WP_002889318.1 or J053_RS08340

100. anteisopentadecanoyl-CDPdiacylglycerolsn-glycerol-3-phosphate 3-phosphatidyltransferase, EC 2.7.8.5
   CDP-1,2-dianteisopentadecanoylglycerol (12-methyl-tetradecanoyl, anteiso-C15) + Glycerol 3-phosphate => CMP + H+ + Phosphatidylglycerophosphate (12-methyl-tetradecanoyl, anteiso-C15)  (cytoplasm)
   Genes: WP_002911537.1 or J053_RS25075

101. anteisopentadecanoyl-Phosphatidylglycerophosphate phosphohydrolase, EC 3.1.3.27
   H2O + Phosphatidylglycerophosphate (12-methyl-tetradecanoyl, anteiso-C15) => Phosphatidylglycerol (12-methyl-tetradecanoyl, anteiso-C15) + phosphate  (cytoplasm)
   Genes: WP_004191729.1 or J053_RS02735 or J053_RS26525 or WP_002901779.1

102. anteisopentadecanoyl-CDPdiacylglycerol-serine O-phosphatidyltransferase, EC 2.7.8.8
   CDP-1,2-dianteisopentadecanoylglycerol (12-methyl-tetradecanoyl, anteiso-C15) + L-serine => CMP + H+ + Phosphatidylserine (12-methyl-tetradecanoyl, anteiso-C15)  (cytoplasm)
   Genes: J053_RS15260

103. anteisopentadecanoyl-phosphatidylserine decarboxylase, EC 4.1.1.65
   H+ + Phosphatidylserine (12-methyl-tetradecanoyl, anteiso-C15) => CO2 + Phosphatidylethanolamine (12-methyl-tetradecanoyl, anteiso-C15)  (cytoplasm)
   Genes: J053_RS19940

104. anteisoheptadecanoyl-glycerol-3-phosphate O-acyltransferase, EC 2.3.1.15
   fa12coa,Anteiso-C17:0 CoA Anteisoheptadecanoyl-CoA + Glycerol 3-phosphate => 1-anteisoheptadecanoyl-sn-glycerol 3-phosphate (14-methyl-hexadecanoyl, anteiso-C17) + CoA  (cytoplasm)
   Genes: WP_002916866.1 or J053_RS05855 or (J053_RS14490 and J053_RS0128200)

105. anteisoheptadecanoyl-1-acylglycerol-3-phosphate O-acyltransferase, EC 2.3.1.51
   1-anteisoheptadecanoyl-sn-glycerol 3-phosphate (14-methyl-hexadecanoyl, anteiso-C17) + fa12coa,Anteiso-C17:0 CoA Anteisoheptadecanoyl-CoA => CoA + 1,2-dianteisoheptadecanoyl-sn-glycerol 3-phosphate (14-methyl-hexadecanoyl, anteiso-C17)  (cytoplasm)
   Genes: J053_RS14635 or WP_002916826.1

106. anteisoheptadecanoyl-phosphatidate cytidylyltransferase, EC 2.7.7.41
   CTP + H+ + 1,2-dianteisoheptadecanoyl-sn-glycerol 3-phosphate (14-methyl-hexadecanoyl, anteiso-C17) => CDP-1,2-dianteisoheptadecanoylglycerol (14-methyl-hexadecanoyl, anteiso-C17) + Diphosphate  (cytoplasm)
   Genes: J053_RS08340 or WP_002889318.1

107. anteisoheptadecanoyl-CDPdiacylglycerolsn-glycerol-3-phosphate 3-phosphatidyltransferase, EC 2.7.8.5
   CDP-1,2-dianteisoheptadecanoylglycerol (14-methyl-hexadecanoyl, anteiso-C17) + Glycerol 3-phosphate => CMP + H+ + Phosphatidylglycerophosphate (14-methyl-hexadecanoyl, anteiso-C17)  (cytoplasm)
   Genes: WP_002911537.1 or J053_RS25075

108. anteisoheptadecanoyl-Phosphatidylglycerophosphate phosphohydrolase, EC 3.1.3.27
   H2O + Phosphatidylglycerophosphate (14-methyl-hexadecanoyl, anteiso-C17) => Phosphatidylglycerol (14-methyl-hexadecanoyl, anteiso-C17) + phosphate  (cytoplasm)
   Genes: WP_004191729.1 or J053_RS02735 or J053_RS26525 or WP_002901779.1

Subsystem: Glycerophospholipid metabolism